One subsystem of Generated by homology with MetaCyc database (JunGeng/Microbiota-D3), a genome-scale metabolic model of Phocaeicola vulgatus ATCC 8482: 6 reactions and 10 genes.

1. fumarase;fumarate hydratase;fumarase C;fumarase A;fumarase B, EC 4.2.1.2
   (S)-malate <=> fumarate + H2O  (system)
   Genes: BVU_RS09420 [WP_005839827.1]

2. 2-oxoglutarate synthase;2-oxoglutarate:acceptor oxidoreductase;2-oxoglutarate:ferredoxin oxidoreductase, EC 1.2.7.3
   2-oxoglutarate + coenzyme A + 2 Oxidized-ferredoxins <=> CO2 + H+ + 2 Reduced-ferredoxins + succinyl-CoA  (system)
   Genes: BVU_RS04965 [WP_005844406.1] or BVU_RS04960 [WP_005844408.1] or BVU_RS11635 [WP_005846176.1] or BVU_RS11630 [WP_005848597.1]

3. succinate dehydrogenase (quinone), EC 1.3.5.1
   ETR-Quinones + succinate => ETR-Quinols + fumarate  (system)
   Genes: BVU_RS06270 [WP_005849842.1]

4. malate dehydrogenase;malate dehydrogenase (NAD-linked);malate dehydrogenase (NAD), EC 1.1.1.37
   (S)-malate + NAD+ <=> NADH + oxaloacetate + H+  (system)
   Genes: BVU_RS02370 [WP_005840814.1] or mdh [WP_005845592.1]

5. citrate synthase, EC 2.3.3.16, 2.3.3.1
   acetyl-CoA + oxaloacetate + H2O => citrate + coenzyme A + H+  (system)
   Genes: BVU_RS09940 [WP_005845878.1]

6. citrate hydro-lyase;citrate dehydratase;citrate hydro-lyase (cis-aconitate-forming);aconitase;aconitate hydratase;Cytoplasmic aconitate hydratase
   citrate <=> cis-aconitate + H2O  (system)
   Genes: BVU_RS09930 [WP_016270900.1]

Genes: BVU_RS09420, BVU_RS09940, BVU_RS09930, BVU_RS04965, BVU_RS04960, BVU_RS11635, BVU_RS11630, BVU_RS06270, BVU_RS02370, mdh

Subsystem: TCA cycle V (2-oxoglutarate:ferredoxin oxidoreductase)